One subsystem of 66370.0 (lanl/friendlyNets), a genome-scale metabolic model of Streptomyces flaveus: 8 reactions and 9 genes.
The model file names no subsystems; reactions are grouped by the subsystem or pathway that their identifiers have in BiGG, VMH, KEGG or MetaCyc, so a group may be only a fragment of its pathway.

1. UDP-N-acetylmuramoyl-L-alanyl-D-glutamate:L-lysine gamma-ligase (ADP-forming), EC 6.3.2.7
   UDP-N-acetylmuramoyl-L-alanyl-D-glutamate + ATP + L-Lysine => UDP-N-acetylmuramoyl-L-alanyl-D-glutamyl-L-lysine + ADP + Phosphate + H+  (cytosol)
   Genes: GGK57273.1

2. UDP-N-acetylmuramoyl-L-alanyl-D-glutamyl-L-lysine:alanyl-D-alanine, EC 6.3.2.10
   Ala-Ala + UDP-N-acetylmuramoyl-L-alanyl-gamma-D-glutamyl-L-lysine + ATP => ADP + Phosphate + H+ + UDPMurAc(oyl-L-Ala-D-gamma-Glu-L-Lys-D-Ala-D-Ala)  (cytosol)
   Genes: GGK57276.1

3. UDPMurAc(oyl-L-Ala-D-gamma-Glu-L-Lys-D-Ala-D-Ala):undecaprenyl-phosphate phospho-N-acetylmuramoyl-pentapeptide-transferase, EC 2.7.8.13
   Undecaprenylphosphate + UDPMurAc(oyl-L-Ala-D-gamma-Glu-L-Lys-D-Ala-D-Ala) <=> MurAc(oyl-L-Ala-D-gamma-Glu-L-Lys-D-Ala-D-Ala)-diphospho- undecaprenol + UMP  (cytosol)
   Genes: GGK57280.1

4. UDP-N-acetylmuramoyl-L-alanyl-gamma-D-glutamyl-meso-2,6-diaminopimeloyl-D-alanyl-D-alanine:undecaprenyl-phosphate phospho-N-acetylmuramoyl-pentapeptide-transferase, EC 2.7.8.13
   UDP-N-acetylmuramoyl-L-alanyl-D-glutamyl-6-carboxy-L-lysyl-D-alanyl- D-alanine + Undecaprenylphosphate <=> UMP + Undecaprenyl-diphospho-N-acetylmuramoyl-L-alanyl-D-glutamyl-meso-2-6-diaminopimeloyl-D-alanyl-D-alanine  (cytosol)
   Genes: GGK57280.1

5. UDP-N-acetyl-D-glucosamine:undecaprenyl-diphospho-N-acetylmuramoyl-L-alanyl-gamma-D-glutamyl-meso-2,6-diaminopimeloyl-D-alanyl-D-alanine 4-beta-N-acetylglucosaminlytransferase, EC 2.4.1.227
   UDP-N-acetylglucosamine + Undecaprenyl-diphospho-N-acetylmuramoyl-L-alanyl-D-glutamyl-meso-2-6-diaminopimeloyl-D-alanyl-D-alanine <=> UDP + Undecaprenyl-diphospho-N-acetylmuramoyl--N-acetylglucosamine-L-ala-D-glu-meso-2-6-diaminopimeloyl-D-ala-D-ala  (cytosol)
   Genes: GGK57314.1 or GGL03279.1

6. UDP-N-acetyl-D-glucosamine:N-acetyl-alpha-D-muramyl(oyl-L-Ala-gamma-D-Glu-L-Lys-D-Ala-D-Ala)-diphosphoundecaprenol 4-beta-N-acetylglucosaminlytransferase, EC 2.4.1.227
   UDP-N-acetylglucosamine + MurAc(oyl-L-Ala-D-gamma-Glu-L-Lys-D-Ala-D-Ala)-diphospho- undecaprenol <=> UDP + Undecaprenyl-diphospho-N-acetylmuramoyl-(N-acetylglucosamine)-L-alanyl-gamma-D-glutamyl-L-lysyl-D-alanyl-D-alanine  (cytosol)
   Genes: GGK57314.1 or GGL03279.1

7. Undecaprenyl-diphospho-N-acetylmuramoyl-(N-acetylglucosamine)-L-alanyl-gamma-D-glutamyl-L-lysyl-D-alanyl-D-alanine:ammonia ligase (ADP-forming), EC 6.3.5.-
   Undecaprenyl-diphospho-N-acetylmuramoyl-(N-acetylglucosamine)-L-alanyl-gamma-D-glutamyl-L-lysyl-D-alanyl-D-alanine + ATP + NH3 => Undecaprenyl-diphospho-N-acetylmuramoyl-(N-acetylglucosamine)-L-alanyl-D-isoglutaminyl-L-lysyl-D-alanyl-D-alanine + ADP + Phosphate + H+  (cytosol)
   Genes: GGK56207.1 or GGK55722.1 or GGK72182.1

8. Undecaprenyl-diphosphate phosphohydrolase, EC 3.6.1.27
   H2O + Bactoprenyl diphosphate => Phosphate + 2 H+ + Undecaprenylphosphate  (cytosol)
   Genes: GGL11413.1

Subsystem: Peptidoglycan biosynthesis